Fatty acid elongation in Streptococcus agalactiae CJB111
Subsystem of 342617.7 (emmamglass/PATHGENN), a genome-scale metabolic model of Streptococcus agalactiae CJB111. It holds 16 reactions and 4 genes.
The model file names no subsystems; reactions are grouped by the subsystem or pathway that their identifiers have in BiGG, VMH, KEGG or MetaCyc, so a group may be only a fragment of its pathway.
The model names genes by KEGG entries, such as sagm:BSA_5560. These are probably homologs, not this organism's own genes.

- Acetyl-CoA + Butyryl-CoA ⇌ 3-Oxohexanoyl-CoA + CoA in the cytosol. Acetyl-Coa C-Acyltransferase, Putative / 3-Ketoacyl-Coa Thiolase, Putative (EC 2.3.1.16, 2.3.1.9), encoded by sagm:BSA_5560.
- NADH + H+ + 3-Oxohexanoyl-CoA ⇌ (S)-Hydroxyhexanoyl-CoA + NAD in the cytosol. 3-Hydroxyacyl-Coa Dehydrogenase (C6:0) (EC 1.1.1.211, 1.1.1.35), encoded by sag:SAG1673.
- (S)-Hydroxyhexanoyl-CoA ⇌ (2E)-Hexenoyl-CoA + H2O in the cytosol. Enoyl-Coa Hydratase (C6:0) (EC 4.2.1.-, 4.2.1.17, 4.2.1.74), encoded by dex:HWD60_13890.
- 3-Oxopalmitoyl-CoA + NADH + H+ ⇌ (S)-3-Hydroxyhexadecanoyl-CoA + NAD in the cytosol. 3-Hydroxyacyl-Coa Dehydrogenase (C16:0) (EC 1.1.1.211, 1.1.1.35), encoded by sag:SAG1673.
- (S)-3-Hydroxyhexadecanoyl-CoA ⇌ (2E)-Hexadecenoyl-CoA + H2O in the cytosol. Enoyl-Coa Hydratase (C16:0) (EC 4.2.1.17, 4.2.1.74), encoded by dex:HWD60_13890.
- 3-Oxooctanoyl-CoA + NADH + H+ ⇌ (S)-Hydroxyoctanoyl-CoA + NAD in the cytosol. 3-Hydroxyacyl-Coa Dehydrogenase (C8:0) (EC 1.1.1.211, 1.1.1.35), encoded by sag:SAG1673.
- (S)-Hydroxyoctanoyl-CoA ⇌ (2E)-Octenoyl-CoA + H2O in the cytosol. Enoyl-Coa Hydratase (C8:0) (EC 4.2.1.17, 4.2.1.74), encoded by dex:HWD60_13890.
- (S)-3-Hydroxyacyl-CoA + NAD ⇌ 3-Oxoacyl-CoA + NADH + H+ in the cytosol. (3S)-3-Hydroxyacyl-CoA:NAD+ oxidoreductase (EC 1.1.1.-, 1.1.1.211, 1.1.1.35), encoded by sag:SAG1673.
- 3-Oxodecanoyl-CoA + NADH + H+ ⇌ (S)-Hydroxydecanoyl-CoA + NAD in the cytosol. 3-Hydroxyacyl-Coa Dehydrogenase (C10:0) (EC 1.1.1.211, 1.1.1.35), encoded by sag:SAG1673.
- (S)-Hydroxydecanoyl-CoA ⇌ (2E)-Decenoyl-CoA + H2O in the cytosol. Enoyl-Coa Hydratase (C10:0) (EC 4.2.1.17, 4.2.1.74), encoded by dex:HWD60_13890.
- 3-Oxododecanoyl-CoA + NADH + H+ ⇌ (S)-3-Hydroxydodecanoyl-CoA + NAD in the cytosol. 3-Hydroxyacyl-Coa Dehydrogenase (C12:0) (EC 1.1.1.211, 1.1.1.35), encoded by sag:SAG1673.
- (S)-3-Hydroxydodecanoyl-CoA ⇌ (2E)-Dodecenoyl-CoA + H2O in the cytosol. Enoyl-Coa Hydratase (C12:0) (EC 4.2.1.17, 4.2.1.74), encoded by dex:HWD60_13890.
- 3-Oxotetradecanoyl-CoA + NADH + H+ ⇌ (S)-3-Hydroxytetradecanoyl-CoA + NAD in the cytosol. 3-Hydroxyacyl-Coa Dehydrogenase (C14:0) (EC 1.1.1.211, 1.1.1.35), encoded by sag:SAG1673.
- (S)-3-Hydroxytetradecanoyl-CoA ⇌ (2E)-Tetradecenoyl-CoA + H2O in the cytosol. Enoyl-Coa Hydratase (C14:0) (EC 4.2.1.17, 4.2.1.74), encoded by dex:HWD60_13890.
- H2O + Palmitoyl-CoA → CoA + H+ + Palmitate in the cytosol. Palmitoyl-Coa Deacylase (EC 3.1.2.2, 3.1.2.22), encoded by vbc:C5Q97_20690.
- (S)-3-Hydroxyacyl-CoA ⇌ trans-2-Enoyl-CoA + H2O in the cytosol. (3S)-3-Hydroxyacyl-CoA hydro-lyase (EC 4.2.1.-, 4.2.1.134, 4.2.1.17), encoded by dex:HWD60_13890.